One subsystem of AGORA2 Clostridium bartlettii DSM 16795, a genome-scale metabolic model of Clostridium bartlettii DSM 16795, version 2.01: 3 reactions and 2 genes.

- Dimethylallyl diphosphate + Isopentenyl diphosphate → Geranyl diphosphate + Diphosphate in the cytosol. Dimethylallyltranstransferase (EC 2.5.1.1), encoded by 445973.7.peg.2130.
- Geranyl diphosphate + Isopentenyl diphosphate → Farnesyl diphosphate + Diphosphate in the cytosol. Geranyltranstransferase (EC 2.5.1.10), encoded by 445973.7.peg.2130.
- Farnesyl diphosphate + Isopentenyl diphosphate → 2-trans,6-trans,10-trans-geranylgeranyl diphosphate(3-) + Diphosphate in the cytosol. Farnesyltranstransferase (EC 2.5.1.29), encoded by 445973.7.peg.295.

Genes: 445973.7.peg.2130, 445973.7.peg.295

Subsystem: Cholesterol metabolism